SRR9206455.asm1 (Gibbons-Lab/2021_microbiome_course_data): Alginate biosynthesis
Organism: an organism or community that the file does not name
4 reactions and 2 genes.
The model file names no subsystems; reactions are grouped by the subsystem or pathway that their identifiers have in BiGG, VMH, KEGG or MetaCyc, so a group may be only a fragment of its pathway.

1. GDP mannose 6 dehydrogenase
   GDP-D-mannose + H2O + 2 NAD+ → GDP D mannuronate + 3 H+ + 2 NADH  (cytosol)
   Genes: k141_59_50

2. Prealginate biosynthesis from KT2440
   5 GDP D mannuronate [cytosol] + H2O [cytosol] → 5 GDP [cytosol] + 5 H+ [periplasm] + Prealginate KT2440 beta 1 4 linked copolymers of beta D mannuronic acid 5 units [periplasm]

3. O Acetylation of Alginate  5 units   acetyl coa dependent
   5 Acetyl-CoA [cytosol] + Prealginate KT2440 beta 1 4 linked copolymers of beta D mannuronic acid 5 units [periplasm] → Alginate 5 units of D mannuronate completelly acetylated [periplasm] + 5 CoA [cytosol]
   Genes: k141_46_408

4. Alginate secretion  AlgE dependent
   Alginate 5 units of D mannuronate completelly acetylated [periplasm] → Alginate 5 units of D mannuronate completelly acetylated [extracellular space]